A KEGG organism pathway
Organism: Staphylococcus aureus subsp. aureus ST228/10388 (MRSA) (Prokaryotes > Bacteria > Bacilli > Staphylococcus)
Projected from a reference pathway through KEGG orthologs, so not all of it need apply to this organism.

[Reaction sequence 1]
1. L-Aspartate => 4-Phospho-L-aspartate. ATP + L-Aspartate <=> ADP + 4-Phospho-L-aspartate (R00480, EC 2.7.2.4). Catalysed by aspartate kinase: SAI1T1_2009530, lysC (SAI1T1_2010060).
2. 4-Phospho-L-aspartate => L-Aspartate 4-semialdehyde. L-Aspartate 4-semialdehyde + Orthophosphate + NADP+ <=> 4-Phospho-L-aspartate + NADPH + H+ (R02291, EC 1.2.1.11). Catalysed by aspartate-semialdehyde dehydrogenase: asd (SAI1T1_2010070).
3. L-Aspartate 4-semialdehyde <=> L-Homoserine. L-Homoserine + NAD+ <=> L-Aspartate 4-semialdehyde + NADH + H+ (R01773, EC 1.1.1.3). Catalysed by homoserine dehydrogenase: dhoM (SAI1T1_2009540). Alternatively: L-Homoserine + NADP+ <=> L-Aspartate 4-semialdehyde + NADPH + H+ (R01775, EC 1.1.1.3). Catalysed by homoserine dehydrogenase: dhoM.
4. L-Homoserine => O-Phospho-L-homoserine. ATP + L-Homoserine <=> ADP + O-Phospho-L-homoserine (R01771, EC 2.7.1.39). Catalysed by homoserine kinase: thrB (SAI1T1_2009560).
5. O-Phospho-L-homoserine => L-Threonine. O-Phospho-L-homoserine + H2O <=> L-Threonine + Orthophosphate (R01466, EC 4.2.3.1). Catalysed by threonine synthase: thrC (SAI1T1_2009550).

[Reaction sequence 2]
1. Choline => Betaine aldehyde. Choline + Acceptor <=> Betaine aldehyde + Reduced acceptor (R01025, EC 1.1.99.1). Catalysed by choline dehydrogenase: betA (SAI1T1_2019500).
2. Betaine aldehyde => Betaine. Betaine aldehyde + NAD+ + H2O <=> Betaine + NADH + 2 H+ (R02565, EC 1.2.1.8). Catalysed by betaine-aldehyde dehydrogenase: gbsA (SAI1T1_2019510). Alternatively: Betaine aldehyde + NADP+ + H2O <=> Betaine + NADPH + 2 H+ (R02566, EC 1.2.1.8). Catalysed by betaine-aldehyde dehydrogenase: gbsA.

[Reaction sequence 3]
1. Glycine + Lipoylprotein <=> [Protein]-S8-aminomethyldihydrolipoyllysine + CO2 (R03425, EC 1.4.4.2). Catalysed by glycine cleavage system P protein (glycine dehydrogenase) subunit 1: gcvPA (SAI1T1_2011150); glycine cleavage system P protein (glycine dehydrogenase) subunit 2: gcvPB (SAI1T1_2011140).
2. [Protein]-S8-aminomethyldihydrolipoyllysine + Tetrahydrofolate <=> Dihydrolipoylprotein + 5,10-Methylenetetrahydrofolate + Ammonia (R04125, EC 2.1.2.10). Catalysed by glycine cleavage system T protein (aminomethyltransferase): gcvT (SAI1T1_2011160).
3. Dihydrolipoylprotein => Lipoylprotein. Dihydrolipoylprotein + NAD+ <=> Lipoylprotein + NADH + H+ (R03815, EC 1.8.1.4). Catalysed by dihydrolipoyl dehydrogenase: pdhD (SAI1T1_2007790), SAI1T1_2011040.
4. From the substrate of step 2: Glycine + Tetrahydrofolate => Ammonia + 5,10-Methylenetetrahydrofolate. Glycine + Tetrahydrofolate + NAD+ <=> 5,10-Methylenetetrahydrofolate + Ammonia + CO2 + NADH + H+ (R01221, EC 1.4.1.27). Catalysed by glycine cleavage system P protein (glycine dehydrogenase) subunit 1: gcvPA; glycine cleavage system P protein (glycine dehydrogenase) subunit 2: gcvPB; dihydrolipoyl dehydrogenase: pdhD, SAI1T1_2011040; glycine cleavage system T protein (aminomethyltransferase): gcvT.

[Further reactions]
* Glycine <=> L-Serine. 5,10-Methylenetetrahydrofolate + Glycine + H2O <=> Tetrahydrofolate + L-Serine (R00945, EC 2.1.2.1). Catalysed by glycine hydroxymethyltransferase: glyA (SAI1T1_2015560).
* L-Serine => Pyruvate. L-Serine <=> Pyruvate + Ammonia (R00220, EC 4.3.1.17, 4.3.1.19). Catalysed by L-serine dehydratase: SAI1T1_2018850, SAI1T1_2018860; threonine dehydratase: SAI1T1_2015150, SAI1T1_2010380.
* 3-Phospho-D-glycerate <=> 3-Phosphonooxypyruvate. 3-Phospho-D-glycerate + NAD+ <=> 3-Phosphonooxypyruvate + NADH + H+ (R01513, EC 1.1.1.95). Catalysed by D-3-phosphoglycerate dehydrogenase / 2-oxoglutarate reductase: serA (SAI1T1_2012610).
* L-Cystathionine <=> L-Cysteine. L-Cystathionine + H2O <=> L-Cysteine + Ammonia + 2-Oxobutanoate (R01001, EC 4.4.1.1). Catalysed by cystathionine gamma-lyase / homocysteine desulfhydrase: yrhB (SAI1T1_2003360).
* L-Threonine <=> Glycine. L-Threonine <=> Glycine + Acetaldehyde (R00751, EC 4.1.2.48). Catalysed by threonine aldolase: gLY1 (SAI1T1_2009440).
* Glycine <=> L-2-Amino-3-oxobutanoic acid. Acetyl-CoA + Glycine <=> CoA + L-2-Amino-3-oxobutanoic acid (R00371, EC 2.3.1.29). Catalysed by glycine C-acetyltransferase: SAI1T1_2004210.
* Glycine <=> L-Allothreonine. L-Allothreonine <=> Glycine + Acetaldehyde (R06171, EC 4.1.2.48). Catalysed by threonine aldolase: gLY1.
* L-Threonine => 2-Oxobutanoate. L-Threonine <=> 2-Oxobutanoate + Ammonia (R00996, EC 4.3.1.19). Catalysed by threonine dehydratase: SAI1T1_2015150, SAI1T1_2010380.
* L-Serine => L-Tryptophan. L-Serine + Indoleglycerol phosphate <=> L-Tryptophan + D-Glyceraldehyde 3-phosphate + H2O (R02722, EC 4.2.1.20). Catalysed by tryptophan synthase alpha chain: trpA (SAI1T1_2009880); tryptophan synthase beta chain: trpB (SAI1T1_2009870).
* D-Glycerate => 2-Phospho-D-glycerate. D-Glycerate + ATP <=> 2-Phospho-D-glycerate + ADP (R08572, EC 2.7.1.165). Catalysed by glycerate 2-kinase: SAI1T1_2005760, glxK (SAI1T1_2018050).
* 2-Phospho-D-glycerate <=> 3-Phospho-D-glycerate (R01518, EC 5.4.2.11, 5.4.2.12). Catalysed by 2,3-bisphosphoglycerate-dependent phosphoglycerate mutase: SAI1T1_2002850, gpm (SAI1T1_2017910); 2,3-bisphosphoglycerate-independent phosphoglycerate mutase: pgm (SAI1T1_2006090).

The pathway described above: Glycine, serine and threonine metabolism - Staphylococcus aureus subsp. aureus ST228/10388 (MRSA)
KEGG pathway saut00260
Class: Metabolism > Amino acid metabolism

[Modules complete in this genome]
* Threonine biosynthesis, aspartate => homoserine => threonine (M00018)
* Betaine biosynthesis, choline => betaine (M00555)
* Glycine cleavage system (M00621)
